One subsystem of GCA_000010425.1 (dienerlab/2026_strain_course), a genome-scale metabolic model of an organism or community that the file does not name: 3 reactions and 1 gene.

- Isopentenyldiphosphate <=> DMAPP in the cytosol. Isopentenyl-diphosphate delta3-delta2-isomerase (EC 5.3.3.2), no gene assigned.
- Isopentenyl phosphate <=> DMAP in the cytosol. Isopentenyl phosphate isomerase (EC 5.3.3.2), no gene assigned.
- 7 Isopentenyldiphosphate + (2Z,6E)-Farnesyl diphosphate => 7 PPi + 9 H+ + (2Z,6Z,10Z,14Z,18Z,22Z,26Z,30Z,34E)-Decaprenyl diphosphate in the cytosol. (2Z,6E)-farnesyl-diphosphate:isopentenyl-diphosphate farnesylcistransferase (adding 7 isopentenyl units) (EC 2.5.1.86), encoded by AP009256_1_1196.

Subsystem: mono-trans, poly-cis decaprenyl phosphate biosynthesis